# Peptidoglycan biosynthesis - Rickettsia rickettsii Arizona
KEGG pathway rra00550
Organism: Rickettsia rickettsii Arizona (Prokaryotes > Bacteria > Alphaproteobacteria > Rickettsia)
Projected from a reference pathway through KEGG orthologs, so not all of it need apply to this organism.
Class: Metabolism > Glycan biosynthesis and metabolism

[Reactions]
  UDP-N-acetyl-alpha-D-glucosamine => UDP-N-acetyl-3-(1-carboxyvinyl)-D-glucosamine. Phosphoenolpyruvate + UDP-N-acetyl-alpha-D-glucosamine <=> UDP-N-acetyl-3-(1-carboxyvinyl)-D-glucosamine + Orthophosphate (R00660, EC 2.5.1.7). Catalysed by UDP-N-acetylglucosamine 1-carboxyvinyltransferase: RPO_04935.
  UDP-N-acetyl-3-(1-carboxyvinyl)-D-glucosamine => UDP-N-acetylmuramate. UDP-N-acetylmuramate + NAD+ <=> UDP-N-acetyl-3-(1-carboxyvinyl)-D-glucosamine + NADH + H+ (R03191, EC 1.3.1.98). Catalysed by UDP-N-acetylmuramate dehydrogenase: murB (RPO_01885).
  UDP-N-acetylmuramate => UDP-N-acetylmuramoyl-L-alanine. ATP + UDP-N-acetylmuramate + L-Alanine <=> ADP + Orthophosphate + UDP-N-acetylmuramoyl-L-alanine (R03193, EC 6.3.2.8). Catalysed by UDP-N-acetylmuramate--alanine ligase: murC (RPO_01880).
  UDP-N-acetylmuramoyl-L-alanine => UDP-N-acetylmuramoyl-L-alanyl-D-glutamate. ATP + UDP-N-acetylmuramoyl-L-alanine + D-Glutamate <=> ADP + Orthophosphate + UDP-N-acetylmuramoyl-L-alanyl-D-glutamate (R02783, EC 6.3.2.9). Catalysed by UDP-N-acetylmuramoylalanine--D-glutamate ligase: murD (RPO_03150).
  UDP-N-acetylmuramoyl-L-alanyl-gamma-D-glutamyl-L-lysine + D-Alanyl-D-alanine => UDPMurNAc(oyl-L-Ala-D-gamma-Glu-L-Lys-D-Ala-D-Ala). ATP + UDP-N-acetylmuramoyl-L-alanyl-gamma-D-glutamyl-L-lysine + D-Alanyl-D-alanine <=> ADP + Orthophosphate + UDPMurNAc(oyl-L-Ala-D-gamma-Glu-L-Lys-D-Ala-D-Ala) (R04573, EC 6.3.2.10). Catalysed by UDP-N-acetylmuramoyl-tripeptide--D-alanyl-D-alanine ligase: RPO_05085.
  UDPMurNAc(oyl-L-Ala-D-gamma-Glu-L-Lys-D-Ala-D-Ala) + di-trans,poly-cis-Undecaprenyl phosphate => MurAc(oyl-L-Ala-D-gamma-Glu-L-Lys-D-Ala-D-Ala)-diphospho-undecaprenol. UDPMurNAc(oyl-L-Ala-D-gamma-Glu-L-Lys-D-Ala-D-Ala) + di-trans,poly-cis-Undecaprenyl phosphate <=> UMP + MurAc(oyl-L-Ala-D-gamma-Glu-L-Lys-D-Ala-D-Ala)-diphospho-undecaprenol (R05629, EC 2.7.8.13). Catalysed by phospho-N-acetylmuramoyl-pentapeptide-transferase: mraY (RPO_05080).
  MurAc(oyl-L-Ala-D-gamma-Glu-L-Lys-D-Ala-D-Ala)-diphospho-undecaprenol => Undecaprenyl-diphospho-N-acetylmuramoyl-(N-acetylglucosamine)-L-alanyl-gamma-D-glutamyl-L-lysyl-D-alanyl-D-alanine. MurAc(oyl-L-Ala-D-gamma-Glu-L-Lys-D-Ala-D-Ala)-diphospho-undecaprenol + UDP-N-acetyl-alpha-D-glucosamine <=> Undecaprenyl-diphospho-N-acetylmuramoyl-(N-acetylglucosamine)-L-alanyl-gamma-D-glutamyl-L-lysyl-D-alanyl-D-alanine + UDP (R05662, EC 2.4.1.227). Catalysed by UDP-N-acetylglucosamine--N-acetylmuramyl-(pentapeptide) pyrophosphoryl-undecaprenol N-acetylglucosamine transferase: murG (RPO_03160).
  UDP-N-acetylmuramoyl-L-alanyl-D-glutamate => UDP-N-acetylmuramoyl-L-alanyl-gamma-D-glutamyl-meso-2,6-diaminopimelate. ATP + UDP-N-acetylmuramoyl-L-alanyl-D-glutamate + meso-2,6-Diaminoheptanedioate <=> ADP + Orthophosphate + UDP-N-acetylmuramoyl-L-alanyl-gamma-D-glutamyl-meso-2,6-diaminopimelate (R02788, EC 6.3.2.13). Catalysed by UDP-N-acetylmuramoyl-L-alanyl-D-glutamate--2,6-diaminopimelate ligase: murE (RPO_05090).
  UDP-N-acetylmuramoyl-L-alanyl-gamma-D-glutamyl-meso-2,6-diaminopimelate + D-Alanyl-D-alanine => UDP-N-acetylmuramoyl-L-alanyl-D-glutamyl-6-carboxy-L-lysyl-D-alanyl-D-alanine. ATP + UDP-N-acetylmuramoyl-L-alanyl-gamma-D-glutamyl-meso-2,6-diaminopimelate + D-Alanyl-D-alanine <=> ADP + Orthophosphate + UDP-N-acetylmuramoyl-L-alanyl-D-glutamyl-6-carboxy-L-lysyl-D-alanyl-D-alanine (R04617, EC 6.3.2.10). Catalysed by UDP-N-acetylmuramoyl-tripeptide--D-alanyl-D-alanine ligase: RPO_05085.
  UDP-N-acetylmuramoyl-L-alanyl-D-glutamyl-6-carboxy-L-lysyl-D-alanyl-D-alanine + di-trans,poly-cis-Undecaprenyl phosphate => Undecaprenyl-diphospho-N-acetylmuramoyl-L-alanyl-D-glutamyl-meso-2,6-diaminopimeloyl-D-alanyl-D-alanine. UDP-N-acetylmuramoyl-L-alanyl-D-glutamyl-6-carboxy-L-lysyl-D-alanyl-D-alanine + di-trans,poly-cis-Undecaprenyl phosphate <=> UMP + Undecaprenyl-diphospho-N-acetylmuramoyl-L-alanyl-D-glutamyl-meso-2,6-diaminopimeloyl-D-alanyl-D-alanine (R05630, EC 2.7.8.13). Catalysed by phospho-N-acetylmuramoyl-pentapeptide-transferase: mraY.
  Undecaprenyl-diphospho-N-acetylmuramoyl-L-alanyl-D-glutamyl-meso-2,6-diaminopimeloyl-D-alanyl-D-alanine => Undecaprenyl-diphospho-N-acetylmuramoyl-(N-acetylglucosamine)-L-alanyl-D-glutamyl-meso-2,6-diaminopimeloyl-D-alanyl-D-alanine. Undecaprenyl-diphospho-N-acetylmuramoyl-L-alanyl-D-glutamyl-meso-2,6-diaminopimeloyl-D-alanyl-D-alanine + UDP-N-acetyl-alpha-D-glucosamine <=> Undecaprenyl-diphospho-N-acetylmuramoyl-(N-acetylglucosamine)-L-alanyl-D-glutamyl-meso-2,6-diaminopimeloyl-D-alanyl-D-alanine + UDP (R05032, EC 2.4.1.227). Catalysed by UDP-N-acetylglucosamine--N-acetylmuramyl-(pentapeptide) pyrophosphoryl-undecaprenol N-acetylglucosamine transferase: murG.
  UDP-N-acetyl-3-(1-carboxyvinyl)-D-glucosamine => UDP-N-acetylmuramate. UDP-N-acetylmuramate + NADP+ <=> UDP-N-acetyl-3-(1-carboxyvinyl)-D-glucosamine + NADPH + H+ (R03192, EC 1.3.1.98). Catalysed by UDP-N-acetylmuramate dehydrogenase: murB.
  D-Alanine <=> D-Alanyl-D-alanine. ATP + 2 D-Alanine <=> ADP + Orthophosphate + D-Alanyl-D-alanine (R01150, EC 6.3.2.4). Catalysed by D-alanine-D-alanine ligase: ddl (RPO_01890).
  trans,trans-Farnesyl diphosphate => di-trans,poly-cis-Undecaprenyl diphosphate. trans,trans-Farnesyl diphosphate + 8 Isopentenyl diphosphate <=> di-trans,poly-cis-Undecaprenyl diphosphate + 8 Diphosphate (R06447, EC 2.5.1.31). Catalysed by undecaprenyl diphosphate synthase: RPO_03325.

[Other genes on the map]
  RPO_06865: multimodular transpeptidase-transglycosylase PBP 1A [K05366; EC 2.4.99.28, 3.4.16.4]
  RPO_03155: cell division protein FtsW [K03588; EC 2.4.99.28]
  RPO_02145: rod shape-determining protein rodA [K05837; EC 2.4.99.28]
  RPO_04795: penicillin-binding protein [K05515; EC 3.4.16.4]
  RPO_04810: penicillin-binding protein [K03587; EC 3.4.16.4]
  RPO_03035: penicillin-binding protein dacF [K07258; EC 3.4.16.4]
